Galactose metabolism in Eubacterium siraeum DSM 15702
Subsystem of AGORA 1.03 Eubacterium siraeum DSM 15702, a genome-scale metabolic model of Eubacterium siraeum DSM 15702. It holds 5 reactions and 9 genes.

reaction | equation | compartment | EC | gene rule | PMID
UTP-Glucose-1-Phosphate Uridylyltransferase | D-Glucose 1-phosphate + H+ + UTP <=> Diphosphate + UDPglucose | cytosol | - | 428128.7.peg.1888 | -
UDPglucose 4-Epimerase | UDPglucose <=> UDP-D-galactose(2-) | cytosol | 5.1.3.2 | 428128.7.peg.2344 or 428128.7.peg.391 | -
Galactose-1-Phosphate Uridylyltransferase | (2R,3R,4S,5R,6R)-3,4,5-trihydroxy-6-(hydroxymethyl)oxan-2-yl phosphate + H+ + UTP <=> Diphosphate + UDP-D-galactose(2-) | cytosol | 2.7.7.10, 2.7.7.64 | 428128.7.peg.1173 | -
b-galactosidase | H2O + Lactose => D-Galactose + D-glucose | cytosol | 3.2.1.108, 3.2.1.23 | 428128.7.peg.2023 or 428128.7.peg.2199 or 428128.7.peg.486 or 428128.7.peg.808 | -
Galactokinase | ATP + D-Galactose => ADP + (2R,3R,4S,5R,6R)-3,4,5-trihydroxy-6-(hydroxymethyl)oxan-2-yl phosphate + H+ | cytosol | - | 428128.7.peg.218 | -